output_orthofinder_from_ec042 (PaulineGHG/aucomana): N10-formyl-tetrahydrofolate biosynthesis
Organism: an organism or community that the file does not name
7 reactions and 7 genes.

- L-homocysteine + a 5-methyltetrahydrofolate → L-methionine + a tetrahydrofolate in the cytosol. methionine synthase (5-methyltetrahydrofolate-homocysteine methyltransferase), encoded by ECIAI1_4241.
- glycine + a tetrahydrofolate + NAD+ ⇌ a 5,10-methylenetetrahydrofolate + ammonium + CO2 + NADH in the cytosol. glycine cleavage system H protein, encoded by (ECIAI1_3023) or (ECIAI1_3024).
- L-serine + a tetrahydrofolate ⇌ a 5,10-methylenetetrahydrofolate + glycine + H2O in the cytosol. serine hydroxymethyltransferase, encoded by ECIAI1_2604.
- a 5,10-methylenetetrahydrofolate + NADP+ ⇌ a 5,10-methenyltetrahydrofolate + NADPH in the cytosol. bifunctional protein FolD [includes: methylenetetrahydrofolat dehydrogenase; methenyltetrahydrofolate cyclohydrolase], encoded by ECIAI1_0531.
- a 5,10-methenyltetrahydrofolate + H2O ⇌ an N10-formyltetrahydrofolate + H+ in the cytosol. bifunctional protein FolD [includes: methylenetetrahydrofolat dehydrogenase; methenyltetrahydrofolate cyclohydrolase], encoded by ECIAI1_0531.
- a 5,10-methylenetetrahydrofolate + dUMP → dTMP + a 7,8-dihydrofolate in the cytosol. thymidylate synthase, encoded by ECIAI1_2935.
- a 7,8-dihydrofolate + NADPH + H+ → a tetrahydrofolate + NADP+ in the cytosol. dihydrofolate reductase, encoded by ECIAI1_0050.

Genes: ECIAI1_0050, ECIAI1_3023, ECIAI1_3024, ECIAI1_2604, ECIAI1_4241, ECIAI1_0531, ECIAI1_2935